A KEGG organism pathway
Organism: Marinomonas arctica (Prokaryotes > Bacteria > other Gammaproteobacteria > Marinomonas)
The steps and any description are KEGG's general ones. This genome's genes are matched to them by orthology.

Reaction sequence 1:
1) Nitrate => Nitrite. Nitrite + Acceptor + H2O <=> Nitrate + Reduced acceptor (R00798, EC 1.7.99.-). Catalysed by assimilatory nitrate reductase catalytic subunit: IBG28_07790.
2) Nitrite => Ammonia. Ammonia + 3 NAD+ + 2 H2O <=> Nitrite + 3 NADH + 3 H+ (R00787, EC 1.7.1.15, 1.7.1.4). Catalysed by nitrite reductase (NADH) large subunit: nirB (IBG28_07780); nitrite reductase (NADH) small subunit: nirD (IBG28_07785); nitrite reductase [NAD(P)H] large subunit: IBG28_07775. Alternatively: Ammonia + 3 NADP+ + 2 H2O <=> Nitrite + 3 NADPH + 3 H+ (R00789, EC 1.7.1.4). Catalysed by nitrite reductase [NAD(P)H] large subunit: IBG28_07775.

Name of this pathway: Nitrogen cycle - Marinomonas arctica
KEGG pathway mard01310
Class: Pathway map

This map is essentially the same as map00910 Nitrogen metabolism, but an emphasis here is how chemical compounds are transformed as a biogeochemical cycle and how different microorganisms are involved in specific transformation processes represented by KEGG module M numbers. They include: nitrogen fixation of converting atmospheric nitrogen to ammonia by diazotrophs, such as Rhizobium and Klebsiella, nitrification or oxidation of ammonia to nitrite and nitrate by denitrifying bacteria, such as Nitrosospira, denitrification or reduction of nitrate ultimately to molecular nitrogen by denitrifying bacteria, such as Pseudomonas, dissimilatory nitrate reduction from nitrate to ammonia by many bacteria including Enterobacteria, and annamox or anaerobic ammonium oxidation for conversion of nitrite and ammonium ion directly to molecular nitrogen by certain Planctomycetota. In the nitrogen cycle, eukaryotes are involved only in the energy-consuming assimilatory nitrate reduction. More details of organism groups responsible for each transformation step can be viewed from Taxonomy mapping.
